Mismatch repair - Dehalococcoides mccartyi CG4
KEGG pathway dmy03430
Organism: Dehalococcoides mccartyi CG4 (Prokaryotes > Bacteria > Chloroflexota > Dehalococcoides)
Derived from the reference map by orthology, which does not show that the pathway is active here.
Class: Genetic Information Processing > Replication and repair

## Genes
  X793_05525: DNA mismatch repair protein MutS [K03555]
  X793_05405: DNA mismatch repair protein MutL [K03572]
  X793_05410: ATPase AAA [K03657; EC 5.6.2.4]
  X793_04550: recombination protein RecJ [K07462; EC 3.1.-.-]
  X793_04950: single-stranded DNA-binding protein [K03111]
  X793_06720: DNA polymerase III subunit alpha [K02337; EC 2.7.7.7]
  X793_03790: DNA polymerase [K02338; EC 2.7.7.7]
  X793_05565: DNA polymerase III subunit beta [K02338; EC 2.7.7.7]
  X793_02595: DNA polymerase III subunit gamma/tau [K02343; EC 2.7.7.7]
  X793_00235: DNA polymerase III subunit delta [K02340; EC 2.7.7.7]
  X793_02350: DNA polymerase III subunit delta' [K02341; EC 2.7.7.7]
  X793_02650: DNA ligase [K01972; EC 6.5.1.2]
